Aliivibrio_sp_A17_bc61_testmultiplegenomes (TheMEMOLab/SalmonMicrobialGenomeAtlas_SMGA): Citric acid cycle
Organism: an organism or community that the file does not name
18 reactions and 19 genes.

- Citrate ⇌ cis-Aconitate + H2O in the cytosol. aconitase (half-reaction A, Citrate hydro-lyase) (EC 4.2.1.3), encoded by Aliivibrio_sp._A17_bc61__testmultiplegenomes.RAST.CDS.1913.
- cis-Aconitate + H2O ⇌ Isocitrate in the cytosol. aconitase (half-reaction B, Isocitrate hydro-lyase) (EC 4.2.1.3), encoded by Aliivibrio_sp._A17_bc61__testmultiplegenomes.RAST.CDS.1913.
- Isocitrate → glyoxylate + Succinate in the cytosol. Isocitrate lyase (EC 4.1.3.1), encoded by Aliivibrio_sp._A17_bc61__testmultiplegenomes.RAST.CDS.1749.
- FAD + Succinate ⇌ FADH2 + Fumarate in the cytosol. succinate dehydrogenase (EC 1.3.5.1), encoded by Aliivibrio_sp._A17_bc61__testmultiplegenomes.RAST.CDS.471 or Aliivibrio_sp._A17_bc61__testmultiplegenomes.RAST.CDS.470 or Aliivibrio_sp._A17_bc61__testmultiplegenomes.RAST.CDS.2093 or Aliivibrio_sp._A17_bc61__testmultiplegenomes.RAST.CDS.2094.
- Fumarate + Menaquinol 8 → Menaquinone 8 + Succinate in the cytosol. fumarate reductase, encoded by Aliivibrio_sp._A17_bc61__testmultiplegenomes.RAST.CDS.2093 and Aliivibrio_sp._A17_bc61__testmultiplegenomes.RAST.CDS.471 and Aliivibrio_sp._A17_bc61__testmultiplegenomes.RAST.CDS.470 and Aliivibrio_sp._A17_bc61__testmultiplegenomes.RAST.CDS.2094.
- Ubiquinone-8 + Succinate → Fumarate + Ubiquinol-8 in the cytosol. succinate dehydrogenase (irreversible), encoded by Aliivibrio_sp._A17_bc61__testmultiplegenomes.RAST.CDS.2091 or (Aliivibrio_sp._A17_bc61__testmultiplegenomes.RAST.CDS.2093 and Aliivibrio_sp._A17_bc61__testmultiplegenomes.RAST.CDS.2094 and Aliivibrio_sp._A17_bc61__testmultiplegenomes.RAST.CDS.471 and Aliivibrio_sp._A17_bc61__testmultiplegenomes.RAST.CDS.470) or Aliivibrio_sp._A17_bc61__testmultiplegenomes.RAST.CDS.473 or Aliivibrio_sp._A17_bc61__testmultiplegenomes.RAST.CDS.472 or Aliivibrio_sp._A17_bc61__testmultiplegenomes.RAST.CDS.2092.
- 2-Demethylmenaquinol 8 + Fumarate → 2-Demethylmenaquinone 8 + Succinate in the cytosol. fumarate reductase (EC 1.3.99.1), encoded by Aliivibrio_sp._A17_bc61__testmultiplegenomes.RAST.CDS.2094 and Aliivibrio_sp._A17_bc61__testmultiplegenomes.RAST.CDS.471 and Aliivibrio_sp._A17_bc61__testmultiplegenomes.RAST.CDS.470 and Aliivibrio_sp._A17_bc61__testmultiplegenomes.RAST.CDS.2093.
- ATP + CoA + Succinate ⇌ ADP + phosphate + Succinyl-CoA in the cytosol. succinyl-CoA synthetase (ADP-forming) (EC 6.2.1.5), encoded by Aliivibrio_sp._A17_bc61__testmultiplegenomes.RAST.CDS.476 and Aliivibrio_sp._A17_bc61__testmultiplegenomes.RAST.CDS.477.
- dihydrolipoamide + Succinyl-CoA → S-Succinyldihydrolipoamide + CoA in the cytosol. succinyl-CoA:enzyme N6-(dihydrolipoyl)lysine S-succinyltransferase, irreversible, encoded by Aliivibrio_sp._A17_bc61__testmultiplegenomes.RAST.CDS.475.
- 3-Carboxy-1-hydroxypropyl-ThPP + lipoamide ⇌ S-Succinyldihydrolipoamide + Thiamine diphosphate in the cytosol. 3-Carboxy-1-hydroxypropyl-ThPP:lipoamide, encoded by Aliivibrio_sp._A17_bc61__testmultiplegenomes.RAST.CDS.474.
- 2-Oxoglutarate + H+ + Thiamine diphosphate → 3-Carboxy-1-hydroxypropyl-ThPP + CO2 in the cytosol. 2-oxoglutarate dehydrogenase, encoded by Aliivibrio_sp._A17_bc61__testmultiplegenomes.RAST.CDS.474.
- Fumarate + Ubiquinol-8 → Ubiquinone-8 + Succinate in the cytosol. fumarate reductase, no gene assigned.
- Fumarate + H2O ⇌ L-malate in the cytosol. Fumarase (EC 4.2.1.2), encoded by Aliivibrio_sp._A17_bc61__testmultiplegenomes.RAST.CDS.869.
- L-malate + NAD+ ⇌ H+ + NADH + Oxaloacetate in the cytosol. Malate Dehydrogenase (EC 1.1.1.299, 1.1.1.37), encoded by Aliivibrio_sp._A17_bc61__testmultiplegenomes.RAST.CDS.2601.
- Citrate + CoA + H+ ⇌ Acetyl-CoA + H2O + Oxaloacetate in the cytosol. Oxaloacetate synthase, reversible, encoded by Aliivibrio_sp._A17_bc61__testmultiplegenomes.RAST.CDS.469.
- ATP + Oxaloacetate → ADP + CO2 + Phosphoenolpyruvate in the cytosol. phosphoenolpyruvate carboxykinase (EC 4.1.1.49), encoded by Aliivibrio_sp._A17_bc61__testmultiplegenomes.RAST.CDS.2229.
- L-malate + NAD+ → CO2 + NADH + Pyruvate in the cytosol. malic enzyme (NAD) (EC 1.1.1.38, 1.1.1.39), encoded by Aliivibrio_sp._A17_bc61__testmultiplegenomes.RAST.CDS.1298.
- FADH2 + Ubiquinone-8 ⇌ FAD + Ubiquinol-8 in the cytosol. succinate dehyrdogenase, encoded by Aliivibrio_sp._A17_bc61__testmultiplegenomes.RAST.CDS.470 or Aliivibrio_sp._A17_bc61__testmultiplegenomes.RAST.CDS.471.